Pathway: Nitrogen cycle - Capsulimonas corticalis
KEGG pathway ccot01310
Organism: Capsulimonas corticalis (Prokaryotes > Bacteria > Armatimonadota > Capsulimonas)
Genes are placed on KEGG's reference pathway by orthology. The organism may not use every step.
Class: Pathway map

Assimilatory nitrate reduction, nitrate => ammonia (module M00531, partly present):
Step 1: Nitrate => Nitrite. Nitrite + Acceptor + H2O <=> Nitrate + Reduced acceptor (R00798, EC 1.7.99.-). Catalysed by assimilatory nitrate reductase catalytic subunit: nasA (CCAX7_001290).
Step 2: Nitrite => Ammonia. Ammonia + 3 NAD+ + 2 H2O <=> Nitrite + 3 NADH + 3 H+ (R00787, EC 1.7.1.4). Catalysed by nitrite reductase [NAD(P)H] large subunit: nasD (CCAX7_001230), CCAX7_41810. Alternatively: Ammonia + 3 NADP+ + 2 H2O <=> Nitrite + 3 NADPH + 3 H+ (R00789, EC 1.7.1.4). Catalysed by nitrite reductase [NAD(P)H] large subunit: nasD, CCAX7_41810.
